AGORA2 Megasphaera nov ERR1022370: CoA synthesis
Organism: Megasphaera nov ERR1022370
10 reactions and 10 genes.
Reactions are grouped by the subsystem they have in other AGORA2 strains.

- apoprotein + CoA → acyl carrier protein + H+ + adenosine 3,5-bismonophosphate(4-) in the cytoplasm. acyl-carrier protein synthase (EC 2.7.8.7), encoded by ERR1022370.contigs.RAST.CDS.1636.
- 3-methyl-2-oxobutanoate + H2O + 5,10-Methylenetetrahydrofolate → 2-Dehydropantoate + 5,6,7,8-Tetrahydrofolate in the cytoplasm. 3-methyl-2-oxobutanoate hydroxymethyltransferase (EC 2.1.2.11), encoded by ERR1022370.contigs.RAST.CDS.419.
- 2-Dehydropantoate + H+ + NADPH ⇌ NADP+ + (R)-Pantoate in the cytoplasm. 2 dehydropantoate 2 reductase (EC 1.1.1.169), encoded by ERR1022370.contigs.RAST.CDS.52 or ERR1022370.contigs.RAST.CDS.28 or ERR1022370.contigs.RAST.CDS.29.
- beta-alanine + ATP + (R)-Pantoate → AMP + H+ + (R)-Pantothenate + Diphosphate in the cytoplasm. pantothenate synthase (EC 6.3.2.1), encoded by ERR1022370.contigs.RAST.CDS.1079.
- ATP + (R)-Pantothenate → D-4-Phosphopantothenate + ADP + H+ in the cytoplasm. Pantothenate Kinase (EC 2.7.1.33), encoded by ERR1022370.contigs.RAST.CDS.707.
- D-4-Phosphopantothenate + ATP + L-cysteine → N-((R)-4-Phosphopantothenoyl)-L-cysteine + AMP + H+ + Diphosphate in the cytoplasm. Phosphopantothenate-Cysteine Ligase (EC 6.3.2.-, 6.3.2.5), encoded by ERR1022370.contigs.RAST.CDS.1516.
- N-((R)-4-Phosphopantothenoyl)-L-cysteine + H+ → CO2 + Pantetheine 4-phosphate in the cytoplasm. Phosphopantothenoylcysteine Decarboxylase (EC 4.1.1.36), encoded by ERR1022370.contigs.RAST.CDS.1516 and ERR1022370.contigs.RAST.CDS.1516.
- ATP + H+ + Pantetheine 4-phosphate → Dephospho-CoA + Diphosphate in the cytoplasm. Phosphopantetheine Adenylyltransferase (Ec 2.7.7.3), encoded by ERR1022370.contigs.RAST.CDS.813.
- ATP + Dephospho-CoA → ADP + CoA + H+ in the cytoplasm. Dephospho Coenzyme A Kinase (EC 2.7.1.24), encoded by ERR1022370.contigs.RAST.CDS.1698.
- D-4-Phosphopantothenate + CTP + L-cysteine → N-((R)-4-Phosphopantothenoyl)-L-cysteine + CMP + H+ + Diphosphate in the cytoplasm. (R)-4-Phosphopantothenate:L-Cysteine Ligase Ec:6.3.2.5, encoded by ERR1022370.contigs.RAST.CDS.1516.

Genes: ERR1022370.contigs.RAST.CDS.1636, ERR1022370.contigs.RAST.CDS.1698, ERR1022370.contigs.RAST.CDS.52, ERR1022370.contigs.RAST.CDS.28, ERR1022370.contigs.RAST.CDS.29, ERR1022370.contigs.RAST.CDS.419, ERR1022370.contigs.RAST.CDS.1079, ERR1022370.contigs.RAST.CDS.707, ERR1022370.contigs.RAST.CDS.1516, ERR1022370.contigs.RAST.CDS.813